Propanoate metabolism in an organism or community that the file does not name
Subsystem of lane122s000605_bin.1.o (franciscozorrilla/soil_auxo), a genome-scale metabolic model of an organism or community that the file does not name. It holds 3 reactions and 1 gene.
The model file names no subsystems; reactions are grouped by the subsystem or pathway that their identifiers have in BiGG, VMH, KEGG or MetaCyc, so a group may be only a fragment of its pathway.

1. Acetoacetyl-CoA:acetate CoA-transferase, EC 6.2.1.16
   Acetoacetate + ATP + CoA → Acetoacetyl-CoA + AMP + Diphosphate  (cytosol)

2. (S)-Methylmalonate semialdehyde:NAD+ oxidoreductase (CoA-propanoylating), EC 1.2.1.27
   CoA + (S)-Methylmalonate semialdehyde + NAD+ → CO2 + NADH + Propanoyl-CoA  (cytosol)

3. Propionyl-CoA carboxylase, EC 6.4.1.3
   ATP + Bicarbonate + Propanoyl-CoA → ADP + H+ + (S)-Methylmalonyl-CoA + Phosphate  (cytosol)
   Genes: k141_180595_flag_1_multi_7_0000_len_18461_3